One subsystem of Path2Models BMID000000142239, a genome-scale metabolic model of Prevotella dentalis (strain ATCC 49559 / DSM 3688 / JCM 13448 / NCTC 12043 / ES 2772): 1 reaction and 2 genes.
The model assigns no subsystems; reactions are grouped by the KEGG pathway of their KEGG reaction, so a group may be only a fragment of its pathway. Arrows are two-way because the pipeline did not curate directions.

1. delta2-isopentenyl-diphosphate:tRNA isopentenyltransferase, EC 2.5.1.75, 2.5.1.8
   Dimethylallyl diphosphate + polynucleotide ⇌ diphosphate(3-) + tRNA containing 6-isopentenyladenosine  (intracellular)
   Genes: Prede_0555 or Prede_2156

Subsystem: Zeatin biosynthesis